One subsystem of universe_gramneg (cdanielmachado/carveme), a genome-scale metabolic model of an organism or community that the file does not name: 6 reactions.
The model file names no subsystems; reactions are grouped by the subsystem or pathway that their identifiers have in BiGG, VMH, KEGG or MetaCyc, so a group may be only a fragment of its pathway.

reaction | equation | compartment | EC | gene rule | PMID
FMN reductase  NADPH dependent | FMN C17H19N4O9P + H+ + NADPH → Flavin mononucleotide reduced C17H21N4O9P + NADP+ | cytosol | - | - | -
Heme O synthase | Farnesyl diphosphate + H2O + Protoheme → Heme O C49H56FeN4O5 + Diphosphate | cytosol | 2.5.1.- | - | -
Menaquinol oxidase  71 protons | 2 H+ [cytosol] + Menaquinol 7 [cytosol] + 0.5 O2 [cytosol] → H2O [cytosol] + 2 H+ [extracellular space] + Menaquinone 7 [cytosol] | several | - | - | -
NADH dehydrogenase  Menaquinone 7  no proton | H+ + Menaquinone 7 + NADH → Menaquinol 7 + NAD+ | cytosol | - | - | -
Menauinol oxidase  72 protons | 4 H+ [cytosol] + Menaquinol 7 [cytosol] + 0.5 O2 [cytosol] → H2O [cytosol] + 4 H+ [extracellular space] + Menaquinone 7 [cytosol] | several | - | - | -
Nitrate reductase | 2 H+ [cytosol] + Menaquinol 7 [cytosol] + Nitrate [cytosol] → H2O [cytosol] + 2 H+ [extracellular space] + Menaquinone 7 [cytosol] + Nitrite [cytosol] | several | - | - | -

Subsystem: Membrane bioenergetics